Triacylglycerol Degradation TG(20:1(13Z)/18:0/18:0) (SMP0013775, PW014639)

Organism: Arabidopsis thaliana
Category: Metabolite Pathway / Metabolic

Description:
In higher plants, the primary seed storage reserve is triacylglycerol rather than carbohydrates. Thus, triacylglycerol degradation is an important pathway from which plants obtain energy for growth. First, triacylglycerol lipase, an enzyme localized to the oil body (storage vacuole) membrane, catalyzes the conversion of a triglyceride into a 1,2-diglyceride. Second, the predicted enzyme diglyceride lipase (coloured orange in the image) is theorized to catalyze the conversion of a 1,2-diglyceride iinto a 2-acylglycerol. Third, a 2-acylglycerol is spontaneously converted into a 1-monoglyceride. Fourth, acylhydrolase catalyzes the conversion of a 1-monoglyceride into glycerol. Fifth, glycerol kinase catalyzes the conversion of glycerol into glycerol 3-phosphate. Sixth, glycerol-3-phosphate dehydrogenase (coloured dark green in the image), localized to the mitochondrial inner membrane, catalyzes the conversion of glycerol 3-phosphate into glycerone phosphate.

Steps:
1. Water + TG(20:1(13Z)/18:0/18:0) => Stearic acid + Hydrogen Ion + DG(20:1(13Z)/18:0/0:0); catalyst: triacylglycerol lipase (SDP1); EC 3.1.1.3
2. Water + DG(20:1(13Z)/18:0/0:0) => Hydrogen Ion + Paullinic acid + MG(0:0/18:0/0:0); catalyst: diglyceride lipase (?); EC 3.1.1.34/3.1.1.79
3. MG(0:0/18:0/0:0) => MG(18:0/0:0/0:0); spontaneous
4. Water + MG(18:0/0:0/0:0) => Glycerol + Stearic acid + Hydrogen Ion; catalyst: acylhydrolase (DSEL); EC 3.1.1.23
5. Glycerol + Adenosine triphosphate <=> Adenosine diphosphate + Hydrogen Ion + Glycerol 3-phosphate; catalyst: glycerol kinase (NHO1); EC 2.7.1.30
6. Transport: Glycerol 3-phosphate [Cytosol] => Glycerol 3-phosphate [Mitochondrial Inner Membrane]; transporter: glycerol 3-phosphate transporter (?)
7. Glycerol 3-phosphate + an electron-transfer quinone => Glycerone phosphate + electron-transfer quinol; catalyst: glycerol-3-phosphate dehydrogenase (SDP6); EC 1.1.5.3

Linked pathways:
diacylglycerol and triacylglycerol biosynthesis via TG(20:1(13Z)/18:0/18:0)

Proteins:
glycerol kinase (NHO1, Q9M8L4); acylhydrolase (DSEL, O49523); glycerol 3-phosphate transporter (?, Z0Z000); glycerol-3-phosphate dehydrogenase (SDP6, Q9SS48); diglyceride lipase (?, Z0Z000); triacylglycerol lipase (SDP1, Q9LZA6)

Metabolites:
Adenosine diphosphate; Adenosine triphosphate; DG(20:1(13Z)/18:0/0:0); Glycerol; Glycerol 3-phosphate; Glycerone phosphate; Hydrogen Ion; MG(0:0/18:0/0:0); MG(18:0/0:0/0:0); Paullinic acid; Stearic acid; TG(20:1(13Z)/18:0/18:0); Water; an electron-transfer quinone; electron-transfer quinol

References:
PMID 22303259, PMID 21477884, PMID 14756771, PMID 12586344, PMID 11130712, PMID 27862469, PMID 11130713